Valine, leucine and isoleucine degradation in Streptococcus pneumoniae TIGR4
Subsystem of 170187.11 (emmamglass/PATHGENN), a genome-scale metabolic model of Streptococcus pneumoniae TIGR4. It holds 10 reactions and 3 genes.
The model file names no subsystems; reactions are grouped by the subsystem or pathway that their identifiers have in BiGG, VMH, KEGG or MetaCyc, so a group may be only a fragment of its pathway.
The model names genes by KEGG entries, such as dex:HWD60_13890. These are probably homologs, not this organism's own genes.

1. (S)-3-Hydroxyisobutyryl-CoA hydro-lyase, EC 4.2.1.17
   Methacrylyl-CoA + H2O <=> (S)-3-Hydroxyisobutyryl-CoA  (cytosol)
   Genes: dex:HWD60_13890

2. Enoyl-Coa Hydratase, 3-Hydroxyisovaleryl-Coa Forming, EC 4.2.1.17
   Dimethylacryloyl-CoA + H2O <=> 3-Hydroxyisovaleryl-CoA  (cytosol)
   Genes: dex:HWD60_13890

3. Unsaturated Acyl-Coa Hydratase, EC 4.2.1.17
   2-methyl-3-hydroxy-butyryl-CoA <=> Tiglyl-CoA + H2O  (cytosol)
   Genes: dex:HWD60_13890

4. Valine Transaminase, EC 2.6.1.42, 2.6.1.6
   L-Valine + 2-Oxoglutarate <=> L-Glutamate + 3-Methyl-2-oxobutanoate  (cytosol)
   Genes: spn:SP_0856

5. Isoleucine Transaminase, EC 2.6.1.42
   L-Isoleucine + 2-Oxoglutarate <=> L-Glutamate + 3MOP  (cytosol)
   Genes: spn:SP_0856

6. BRANCHED-CHAINAMINOTRANSFERLEU-RXN, EC 2.6.1.42, 2.6.1.6, 2.6.1.67
   L-Leucine + 2-Oxoglutarate <=> 4MOP + L-Glutamate  (cytosol)
   Genes: spn:SP_0856

7. 3-methyl-2-oxobutanoate dehydrogenase, 4-Methyl-2-oxopentanoate transforming, EC 1.2.4.4
   TPP + H+ + 4MOP <=> 3-Methyl-1-hydroxybutyl-TPP + CO2  (cytosol)
   Genes: ara:Arad_3395

8. 3-methyl-2-oxobutanoate dehydrogenase, 3-Methyl-2-oxopentanoate transforming, EC 1.2.4.4
   TPP + H+ + 3MOP <=> 2-Methyl-1-hydroxybutyl-TPP + CO2  (cytosol)
   Genes: ara:Arad_3395

9. 3-methyl-2-oxobutanoate dehydrogenase, EC 1.2.4.4
   TPP + H+ + 3-Methyl-2-oxobutanoate <=> CO2 + 2-Methyl-1-hydroxypropyl-TPP  (cytosol)
   Genes: ara:Arad_3395

10. 3-methyl-2-oxobutanoate dehydrogenase, 2-Methyl-1-hydroxypropyl-ThPP transforming, EC 1.2.4.4
   2-Methyl-1-hydroxypropyl-TPP + Lipoamide <=> TPP + S-(2-Methylpropionyl)-dihydrolipoamide  (cytosol)
   Genes: ara:Arad_3395

Genes: dex:HWD60_13890, spn:SP_0856, ara:Arad_3395